One subsystem of SRR9220044.asm1 (Gibbons-Lab/2021_microbiome_course_data), a genome-scale metabolic model of an organism or community that the file does not name: 8 reactions and 4 genes.
The model file names no subsystems; reactions are grouped by the subsystem or pathway that their identifiers have in BiGG, VMH, KEGG or MetaCyc, so a group may be only a fragment of its pathway.

1. Carboxymycobactin secretion  to periplasm
   Carboxymycobactin T (R=8 carbon, final carbon is carboxyl group) [cytosol] + H+ [periplasm] → Carboxymycobactin T (R=8 carbon, final carbon is carboxyl group) [periplasm] + H+ [cytosol]

2. Carboxymycobactin secretion  to extracellular
   Carboxymycobactin T (R=8 carbon, final carbon is carboxyl group) [periplasm] + H+ [periplasm] → Carboxymycobactin T (R=8 carbon, final carbon is carboxyl group) [extracellular space] + H+ [cytosol]

3. Iron transport from ferric dicitrate via ABC system  periplasm
   ATP [cytosol] + Fe(III)dicitrate [periplasm] + H2O [cytosol] → ADP [cytosol] + Fe(III)dicitrate [cytosol] + H+ [cytosol] + Phosphate [cytosol]
   Genes: k141_146_65 or k141_219_54 or (k141_219_52 and k141_219_54)

4. Ferric dicitrate chelation
   2 Citrate + Iron (Fe3+) ⇌ Fe(III)dicitrate  (cytosol)
   Genes: none (spontaneous)

5. Ferrypioverdine  Pputida specific  Ton dependent transport
   Ferrypyoverdine P putida KT2440 specific [extracellular space] + H+ [periplasm] → Ferrypyoverdine P putida KT2440 specific [periplasm] + H+ [cytosol]

6. Ferrypyoverdine  dissociation reduction  Pputida specific
   2 Ferrypyoverdine P putida KT2440 specific + Reduced pyrroloquinoline-quinone ⇌ 2 Fe2+ + 2 H+ + Pyrroloquinoline-quinone + 2 Pyoverdine P putida specific  (periplasm)

7. Pyoverdine export system
   ATP [cytosol] + H2O [cytosol] + Pyoverdine P putida specific [periplasm] → ADP [cytosol] + H+ [cytosol] + Phosphate [cytosol] + Pyoverdine P putida specific [extracellular space]
   Genes: k141_131_23

8. Ferripyoverdine complex formation  P putida KT2440 specific
   Iron (Fe3+) + Pyoverdine P putida specific ⇌ Ferrypyoverdine P putida KT2440 specific  (extracellular space)
   Genes: none (spontaneous)

Subsystem: Iron uptake and metabolism